Genome-scale model of Yarrowia lipolytica W29 (yhong075-sketch/iyali26_gem): Aminoacyl-tRNA biosynthesis
Organism: Yarrowia lipolytica
26 reactions and 27 genes.

1. alanyl-tRNA synthetase, EC 6.1.1.7
   L-alanine + ATP + tRNA(Ala) -> AMP + diphosphate + Ala-tRNA(Ala)  (cytoplasm)
   Genes: YALI1_B05571g [YALI1B05571g]

2. arginyl-tRNA synthetase, EC 6.1.1.19
   ATP + L-arginine + tRNA(Arg) -> AMP + diphosphate + Arg-tRNA(Arg)  (cytoplasm)
   Genes: YALI1_E21345g [YALI1E21345g]

3. arginyl-tRNA synthetase, EC 6.1.1.19
   ATP + L-arginine + tRNA(Arg), mitchondrial -> AMP + diphosphate + Arg-tRNA(Arg)  (mitochondria)
   Genes: YALI1_E21345g [YALI1E21345g]

4. Asparaginyl-tRNA synthetase, EC 6.1.1.22
   ATP + L-asparagine + tRNA(Asn) -> AMP + diphosphate + Asn-tRNA(Asn)  (cytoplasm)
   Genes: YALI1_E05907g [YALI1E05907g]

5. asparaginyl-tRNA synthetase, miotchondrial, EC 6.1.1.22
   ATP + L-asparagine + tRNA(Asn), mitchondrial -> AMP + diphosphate + Asn-tRNA(Asn)  (mitochondria)
   Genes: YALI1_E05833g [YALI1E05833g]

6. Aspartyl-tRNA synthetase, EC 6.1.1.12
   ATP + L-aspartate + tRNA(Asp) -> AMP + diphosphate + Asp-tRNA(Asp)  (cytoplasm)
   Genes: YALI1_D28087g [YALI1D28087g]

7. Aspartyl-tRNA synthetase, EC 6.1.1.12, 6.1.1.23
   ATP + L-aspartate + tRNA(Asp), mitchondrial -> AMP + diphosphate + Asp-tRNA(Asp)  (mitochondria)
   Genes: YALI1_F33819g [YALI1F33819g]

8. cysteinyl-tRNA synthetase, EC 6.1.1.16
   ATP + L-cysteine + tRNA(Cys) -> AMP + diphosphate + Cys-tRNA(Cys)  (cytoplasm)
   Genes: YALI1_D18577g [YALI1D18577g]

9. glutaminyl-tRNA synthetase, EC 6.1.1.18
   L-glutamine + ATP + tRNA(Gln) -> AMP + diphosphate + Gln-tRNA(Gln)  (cytoplasm)
   Genes: YALI1_C04882g [YALI1C04882g]

10. glutamyl-tRNA synthetase, EC 6.1.1.17
   L-glutamate + ATP + tRNA(Glu) -> AMP + diphosphate + Glu-tRNA(Glu)  (cytoplasm)
   Genes: YALI1_E33633g [YALI1E33633g]

11. glutamyl-tRNA synthetase, EC 6.1.1.17
   L-glutamate + ATP + tRNA(Glu), mitchondrial -> AMP + diphosphate + Glu-tRNA(Glu)  (mitochondria)
   Genes: YALI1_E21230g [YALI1E21230g]

12. glycyl-tRNA synthetase, EC 6.1.1.14
   ATP + L-glycine + tRNA(Gly) -> AMP + diphosphate + Gly-tRNA(Gly)  (cytoplasm)
   Genes: YALI1_E17574g [YALI1E17574g]

13. histidyl-tRNA synthetase, EC 6.1.1.21
   ATP + L-histidine + tRNA(His) -> AMP + diphosphate + His-tRNA(His)  (cytoplasm)
   Genes: YALI1_E16068g [YALI1E16068g]

14. histidyl-tRNA synthetase, EC 6.1.1.21
   ATP + L-histidine + tRNA(His), mitchondrial -> AMP + diphosphate + His-tRNA(His)  (mitochondria)
   Genes: YALI1_E16068g [YALI1E16068g]

15. lysyl-tRNA synthetase, EC 6.1.1.6
   ATP + L-lysine + tRNA(Lys) -> AMP + diphosphate + Lys-tRNA(Lys)  (cytoplasm)
   Genes: YALI1_F21769g [YALI1F21769g]

16. lysyl-tRNA synthetase, EC 6.1.1.6
   ATP + L-lysine + tRNA(Lys), mitchondrial -> AMP + diphosphate + Lys-tRNA(Lys)  (mitochondria)
   Genes: YALI1_D30570g [YALI1D30570g]

17. methionyl-tRNA synthetase, EC 6.1.1.10
   L-methionine + ATP + tRNA(Met) -> AMP + diphosphate + Met-tRNA(Met)  (cytoplasm)
   Genes: YALI1_F37354g [YALI1F37354g]

18. methionyl-tRNA synthetase, EC 6.1.1.10
   ATP + L-methionine + tRNA(Met), mitchondrial -> AMP + diphosphate + Met-tRNA(Met)  (mitochondria)
   Genes: YALI1_D04566g [YALI1D04566g]

19. phenylalanyl-tRNA synthetase, EC 6.1.1.20
   ATP + L-phenylalanine + tRNA(Phe) -> AMP + diphosphate + Phe-tRNA(Phe)  (cytoplasm)
   Genes: COBRAProtein554 [YALI1E27144g] and YALI1_D20473g [YALI1D20473g]

20. phenylalanyl-tRNA synthetase, EC 6.1.1.20
   ATP + L-phenylalanine + tRNA(Phe), mitchondrial -> AMP + diphosphate + Phe-tRNA(Phe)  (mitochondria)
   Genes: YALI1_C25782g [YALI1C25782g]

21. prolyl-tRNA synthetase, EC 6.1.1.15
   ATP + L-proline + tRNA(Pro) -> H+_p+1 + AMP + diphosphate + Pro-tRNA(Pro)  (cytoplasm)
   Genes: YALI1_D19110g [YALI1D19110g] or YALI1_E05929g [YALI1E05929g]

22. seryl-tRNA synthetase, EC 6.1.1.11
   ATP + L-serine + tRNA(Ser) -> AMP + diphosphate + Ser-tRNA(Ser)  (cytoplasm)
   Genes: YALI1_B07957g [YALI1B07957g] or YALI1_F03908g [YALI1F03908g]

23. threonyl-tRNA synthetase, EC 6.1.1.3
   ATP + L-threonine + tRNA(Thr) -> AMP + diphosphate + Thr-tRNA(Thr)  (cytoplasm)
   Genes: COBRAProtein641 [YALI1A09121g] or YALI1_F14882g [YALI1F14882g]

24. threonyl-tRNA synthetase, EC 6.1.1.3
   ATP + L-threonine + tRNA(Thr), mitchondrial -> AMP + diphosphate + Thr-tRNA(Thr)  (mitochondria)
   Genes: COBRAProtein641 [YALI1A09121g] or YALI1_F14882g [YALI1F14882g]

25. tyrosyl-tRNA synthetase, EC 6.1.1.1
   ATP + L-tyrosine + tRNA(Tyr) -> AMP + diphosphate + Tyr-tRNA(Tyr)  (cytoplasm)
   Genes: YALI1_C21487g [YALI1C21487g]

26. tyrosyl-tRNA synthetase, EC 6.1.1.1
   ATP + L-tyrosine + tRNA(Tyr), mitchondrial -> AMP + diphosphate + Tyr-tRNA(Tyr)  (mitochondria)
   Genes: YALI1_E34408g [YALI1E34408g]